Cardiolipin Biosynthesis CL(i-12:0/18:2(9Z,11Z)/i-20:0/a-15:0)[rac] (SMP0407337)

Organism: Mus musculus
Category: Metabolite Pathway / Metabolic

Summary
Cardiolipin (CL) is an important component of the inner mitochondrial membrane where it constitutes about 20% of the total lipid composition. It is essential for the optimal function of numerous enzymes that are involved in mitochondrial energy metabolism (Wikipedia). Cardiolipin biosynthesis occurs mainly in the mitochondria, but there also exists an alternative synthesis route for CDP-diacylglycerol that takes place in the endoplasmic reticulum. This second route may supplement this pathway. All membrane-localized enzymes are coloured dark green in the image. First, dihydroxyacetone phosphate (or glycerone phosphate) from glycolysis is used by the cytosolic enzyme glycerol-3-phosphate dehydrogenase [NAD(+)] to synthesize sn-glycerol 3-phosphate. Second, the mitochondrial outer membrane enzyme glycerol-3-phosphate acyltransferase esterifies an acyl-group to the sn-1 position of sn-glycerol 3-phosphate to form 1-acyl-sn-glycerol 3-phosphate (lysophosphatidic acid or LPA). Third, the enzyme 1-acyl-sn-glycerol-3-phosphate acyltransferase converts LPA into phosphatidic acid (PA or 1,2-diacyl-sn-glycerol 3-phosphate) by esterifying an acyl-group to the sn-2 position of the glycerol backbone. PA is then transferred to the inner mitochondrial membrane to continue cardiolipin synthesis. Fourth, magnesium-dependent phosphatidate cytidylyltransferase catalyzes the conversion of PA into CDP-diacylglycerol. Fifth, CDP-diacylglycerol--glycerol-3-phosphate 3-phosphatidyltransferase synthesizes phosphatidylglycerophosphate (PGP). Sixth, phosphatidylglycerophosphatase and protein-tyrosine phosphatase dephosphorylates PGP to form phosphatidylglycerol (PG). Last, cardiolipin synthase catalyzes the synthesis of cardiolipin by transferring a phosphatidyl group from a second CDP-diacylglycerol to PG. It requires a divalent metal cation cofactor.

References
PMID 3027100, PMID 3755721, PMID 3015943, PMID 1721057, PMID 16682971, PMID 16141072